Folate Metabolism in Bacillus subtilis subsp. subtilis str. 168
Subsystem of ah2.chip9.200301_constrained (YahyaFarooqi/AntiGEM), a genome-scale metabolic model of Bacillus subtilis subsp. subtilis str. 168. It holds 8 reactions and 10 genes.
The model file names no subsystems; reactions are grouped by the subsystem or pathway that their identifiers have in BiGG, VMH, KEGG or MetaCyc, so a group may be only a fragment of its pathway.

- 2-Amino-4-hydroxy-6-(erythro-1,2,3-trihydroxypropyl)dihydropteridine triphosphate + 3 H2O => Dihydroneopterin + 2 H+ + 3 Phosphate in the cytosol. Alkaline phosphatase  Dihydroneopterin (EC 3.1.3.1), encoded by phoA or phoB.
- Glycolaldehyde + H2O + NAD+ => Glycolate + 2 H+ + NADH in the cytosol. Glycolaldehyde dehydrogenase (EC 1.2.1.21), encoded by aldY or aldX or dhaS.
- 2 Amino 4 hydroxy 6 hydroxymethyl 7 8 dihydropteridine + ATP => 2 Amino 4 hydroxy 6 hydroxymethyl 7 8 dihydropteridine diphosphate + AMP + H+ in the cytosol. 2-amino-4-hydroxy-6-hydroxymethyldihydropteridine diphosphokinase, encoded by folK.
- 2 Amino 4 hydroxy 6 hydroxymethyl 7 8 dihydropteridine diphosphate + 4-Aminobenzoate => Dihydropteroate + Diphosphate in the cytosol. Dihydropteroate synthase (EC 2.5.1.15), encoded by folP.
- 5,10-Methylenetetrahydrofolate + NADP+ => 5,10-Methenyltetrahydrofolate + NADPH in the cytosol. Methylenetetrahydrofolate dehydrogenase (NADP) (EC 1.5.1.5), encoded by folD.
- H2O + 5,10-Methenyltetrahydrofolate => 10-Formyltetrahydrofolate + H+ in the cytosol. Methenyltetrahydrofolate cyclohydrolase (EC 3.5.4.9, 1.5.1.15), encoded by folD.
- 10-Formyltetrahydrofolate + H2O => Formate + H+ + 5,6,7,8-Tetrahydrofolate in the cytosol. Formyltetrahydrofolate deformylase (EC 3.5.1.10), encoded by purU.
- 2 H+ + 5,10-Methylenetetrahydrofolate + NADPH => 5-Methyltetrahydrofolate + NADP+ in the cytosol. 5 10 methylenetetrahydrofolatereductase  NADPH (EC 1.5.1.20), encoded by samT.

Genes: folP, phoA, phoB, aldY, aldX, dhaS, purU, folK, folD, samT